Lactobacillus plantarum strain 43-3 (Tjmoutinho/Lactobacillus): Pentose phosphate pathway
Organism: Lactiplantibacillus plantarum
15 reactions and 21 genes.
The model file names no subsystems; reactions are grouped by the subsystem or pathway that their identifiers have in BiGG, VMH, KEGG or MetaCyc, so a group may be only a fragment of its pathway.

- NAD + beta-D-Glucose <-> NADH + H+ + Gluconolactone in the cytosol. beta-D-Glucose:NAD+ 1-oxoreductase (EC 1.1.1.118, 1.1.1.47), encoded by 1590_._191_._peg_._1610 or 1590_._191_._peg_._1610.
- NADP + beta-D-Glucose <-> NADPH + H+ + Gluconolactone in the cytosol. beta-D-Glucose:NADP+ 1-oxoreductase (EC 1.1.1.119, 1.1.1.47), encoded by 1590_._191_._peg_._1610 or 1590_._191_._peg_._1610.
- ATP + D-Ribose <-> ADP + H+ + ribose-5-phosphate in the cytosol. ATP:D-ribose 5-phosphotransferase (EC 2.7.1.15), encoded by 1590_._191_._peg_._259 or 1590_._191_._peg_._3042 or 1590_._191_._peg_._3311.
- ATP + ribose-5-phosphate <-> AMP + H+ + PRPP in the cytosol. ATP:D-ribose-5-phosphate diphosphotransferase (EC 2.7.6.1), encoded by 1590_._191_._peg_._2656 or 1590_._191_._peg_._2761.
- Glyceraldehyde3-phosphate + Sedoheptulose7-phosphate <-> ribose-5-phosphate + D-Xylulose5-phosphate in the cytosol. Sedoheptulose-7-phosphate:D-glyceraldehyde-3-phosphate glycolaldehyde transferase (EC 2.2.1.1), encoded by 1590_._191_._peg_._1455 or 1590_._191_._peg_._2869.
- Ribose 1-phosphate <-> ribose-5-phosphate in the cytosol. D-Ribose 1,5-phosphomutase (EC 5.4.2.2, 5.4.2.7), encoded by 1590_._191_._peg_._163 or 1590_._191_._peg_._210.
- D-Ribulose5-phosphate <-> D-Xylulose5-phosphate in the cytosol. D-Ribulose-5-phosphate 3-epimerase (EC 5.1.3.1), encoded by 1590_._191_._peg_._1727 or 1590_._191_._peg_._1124.
- Phosphate + D-Xylulose5-phosphate -> H2O + Glyceraldehyde3-phosphate + Acetylphosphate in the cytosol. D-Xylulose 5-phosphate D-glyceraldehyde-3-phosphate-lyase (adding phosphate; acetyl-phosphate-forming) (EC 4.1.2.22, 4.1.2.9), encoded by 1590_._191_._peg_._1999 or 1590_._191_._peg_._2161.
- Glyceraldehyde3-phosphate + Sedoheptulose7-phosphate <-> D-fructose-6-phosphate + D-Erythrose4-phosphate in the cytosol. sedoheptulose-7-phosphate:D-glyceraldehyde-3-phosphate glyceronetransferase (EC 2.2.1.2), encoded by 1590_._191_._peg_._1456.
- ATP + 2-keto-3-deoxygluconate <-> ADP + H+ + 2-Keto-3-deoxy-6-phosphogluconate in the cytosol. ATP:2-dehydro-3-deoxy-D-gluconate 6-phosphotransferase (EC 2.7.1.178, 2.7.1.45), encoded by 1590_._191_._peg_._122.
- ADP + H+ + deoxyribose-5-phosphate <-> ATP + Thyminose in the cytosol. Deoxyribokinase (EC 2.7.1.15), encoded by 1590_._191_._peg_._259 or 1590_._191_._peg_._3042 or 1590_._191_._peg_._3311.
- ATP + GLCN <-> ADP + H+ + 6-Phospho-D-gluconate in the cytosol. ATP:D-Gluconate 6-phosphotransferase (EC 2.7.1.12), encoded by 1590_._191_._peg_._2550 or 1590_._191_._peg_._2550.
- NADP + 6-Phospho-D-gluconate -> NADPH + CO2 + D-Ribulose5-phosphate in the cytosol. 6-Phospho-D-gluconate:NADP+ 2-oxidoreductase (decarboxylating) (EC 1.1.1.351, 1.1.1.44), encoded by 1590_._191_._peg_._2551 or 1590_._191_._peg_._351.
- NADP + beta-D-Glucose 6-phosphate <-> NADPH + H+ + 6-phospho-D-glucono-1-5-lactone in the cytosol. beta-D-Glucose-6-phosphate:NADP+ 1-oxoreductase (EC 1.1.1.49), encoded by 1590_._191_._peg_._433.
- H2O + 6-phospho-D-glucono-1-5-lactone -> H+ + 6-Phospho-D-gluconate in the cytosol. 6-Phospho-D-glucono-1,5-lactone lactonohydrolase (EC 3.1.1.31), encoded by 1590_._191_._peg_._1914.

Genes: 1590_._191_._peg_._1610, 1590_._191_._peg_._259, 1590_._191_._peg_._3042, 1590_._191_._peg_._3311, 1590_._191_._peg_._122, 1590_._191_._peg_._1727, 1590_._191_._peg_._1124, 1590_._191_._peg_._1914, 1590_._191_._peg_._1456, 1590_._191_._peg_._2656, 1590_._191_._peg_._2761, 1590_._191_._peg_._2551, 1590_._191_._peg_._351, 1590_._191_._peg_._1999, 1590_._191_._peg_._2161, 1590_._191_._peg_._1455, 1590_._191_._peg_._2869, 1590_._191_._peg_._2550, 1590_._191_._peg_._433, 1590_._191_._peg_._163, 1590_._191_._peg_._210